Biosynthesis of nucleotide sugars - Bacillus weihaiensis
KEGG pathway bwh01250
Organism: Bacillus weihaiensis (Prokaryotes > Bacteria > Bacilli > Bacillus)
Projected from a reference pathway through KEGG orthologs, so not all of it need apply to this organism.
Class: Pathway map

UDP-MurNAc biosynthesis, Fru-6P => UDP-MurNAc (module M00995, complete in this genome)
Step 1: D-Fructose 6-phosphate => D-Glucosamine 6-phosphate. L-Glutamine + D-Fructose 6-phosphate <=> L-Glutamate + D-Glucosamine 6-phosphate (R00768, EC 2.6.1.16). Catalysed by glutamine---fructose-6-phosphate transaminase (isomerizing): A9C19_18875.
Step 2: D-Glucosamine 6-phosphate => alpha-D-Glucosamine 1-phosphate. alpha-D-Glucosamine 1-phosphate <=> D-Glucosamine 6-phosphate (R02060, EC 5.4.2.10). Catalysed by phosphoglucosamine mutase: A9C19_18880.
Step 3: alpha-D-Glucosamine 1-phosphate => N-Acetyl-alpha-D-glucosamine 1-phosphate. Acetyl-CoA + alpha-D-Glucosamine 1-phosphate <=> CoA + N-Acetyl-alpha-D-glucosamine 1-phosphate (R05332, EC 2.3.1.157). Catalysed by bifunctional UDP-N-acetylglucosamine pyrophosphorylase / glucosamine-1-phosphate N-acetyltransferase: A9C19_19660.
Step 4: N-Acetyl-alpha-D-glucosamine 1-phosphate => UDP-N-acetyl-alpha-D-glucosamine. UTP + N-Acetyl-alpha-D-glucosamine 1-phosphate <=> Diphosphate + UDP-N-acetyl-alpha-D-glucosamine (R00416, EC 2.7.7.23). Catalysed by bifunctional UDP-N-acetylglucosamine pyrophosphorylase / glucosamine-1-phosphate N-acetyltransferase: A9C19_19660.
Step 5: UDP-N-acetyl-alpha-D-glucosamine => UDP-N-acetyl-3-(1-carboxyvinyl)-D-glucosamine. Phosphoenolpyruvate + UDP-N-acetyl-alpha-D-glucosamine <=> UDP-N-acetyl-3-(1-carboxyvinyl)-D-glucosamine + Orthophosphate (R00660, EC 2.5.1.7). Catalysed by UDP-N-acetylglucosamine 1-carboxyvinyltransferase: A9C19_00555, A9C19_00785, A9C19_19040.
Step 6: UDP-N-acetyl-3-(1-carboxyvinyl)-D-glucosamine => UDP-N-acetylmuramate. UDP-N-acetylmuramate + NAD+ <=> UDP-N-acetyl-3-(1-carboxyvinyl)-D-glucosamine + NADH + H+ (R03191, EC 1.3.1.98). Catalysed by UDP-N-acetylmuramate dehydrogenase: A9C19_11615. Alternatively: UDP-N-acetylmuramate + NADP+ <=> UDP-N-acetyl-3-(1-carboxyvinyl)-D-glucosamine + NADPH + H+ (R03192, EC 1.3.1.98). Catalysed by UDP-N-acetylmuramate dehydrogenase: A9C19_11615.

UDP-GalNAcA biosynthesis, UDP-GlcNAc => UDP-GalNAcA (module M01036, complete in this genome)
Step 1: UDP-N-acetyl-alpha-D-glucosamine => UDP-N-acetyl-2-amino-2-deoxy-D-glucuronate. UDP-N-acetyl-alpha-D-glucosamine + 2 NAD+ + H2O <=> UDP-N-acetyl-2-amino-2-deoxy-D-glucuronate + 2 NADH + 2 H+ (R00421, EC 1.1.1.136). Catalysed by UDP-N-acetyl-D-glucosamine/UDP-N-acetyl-D-galactosamine dehydrogenase: A9C19_01060.
Step 2: UDP-N-acetyl-2-amino-2-deoxy-D-glucuronate <=> UDP-N-acetyl-D-galactosaminuronic acid (R08706, EC 5.1.3.45). Catalysed by UDP-N-acetylglucosamine/UDP-N-acetyl-alpha-D-glucosaminouronate 4-epimerase: A9C19_01065.
Step 3: From the substrate of step 1: UDP-N-acetyl-alpha-D-glucosamine <=> UDP-N-acetyl-D-galactosamine (R00418, EC 5.1.3.7). Catalysed by UDP-N-acetylglucosamine/UDP-N-acetyl-alpha-D-glucosaminouronate 4-epimerase: A9C19_01065.
Step 4: UDP-N-acetyl-D-galactosamine => UDP-N-acetyl-D-galactosaminuronic acid. UDP-N-acetyl-D-galactosamine + 2 NAD+ + H2O <=> UDP-N-acetyl-D-galactosaminuronic acid + 2 NADH + 2 H+ (R06894, EC 1.1.1.-). Catalysed by UDP-N-acetyl-D-glucosamine/UDP-N-acetyl-D-galactosamine dehydrogenase: A9C19_01060.

UDP-Glc biosynthesis, Glc => UDP-Glc (module M00549, complete in this genome)
Step 1: alpha-D-Glucose => alpha-D-Glucose 6-phosphate. ATP + alpha-D-Glucose <=> ADP + alpha-D-Glucose 6-phosphate (R01786, EC 2.7.1.2). Catalysed by glucokinase: A9C19_01005, A9C19_06305.
Step 2: alpha-D-Glucose 6-phosphate => D-Glucose 1-phosphate. D-Glucose 1-phosphate <=> alpha-D-Glucose 6-phosphate (R00959, EC 5.4.2.2). Catalysed by phosphoglucomutase: A9C19_16160.
Step 3: D-Glucose 1-phosphate => UDP-glucose. UTP + D-Glucose 1-phosphate <=> Diphosphate + UDP-glucose (R00289, EC 2.7.7.9). Catalysed by UTP--glucose-1-phosphate uridylyltransferase: A9C19_01035, A9C19_01670.

UDP-Gal biosynthesis, Gal => UDP-Gal (module M00554, complete in this genome)
Step 1: alpha-D-Galactose => alpha-D-Galactose 1-phosphate. ATP + alpha-D-Galactose <=> ADP + alpha-D-Galactose 1-phosphate (R01092, EC 2.7.1.6). Catalysed by galactokinase: A9C19_14160.
Step 2: alpha-D-Galactose 1-phosphate => UDP-alpha-D-galactose. UDP-glucose + alpha-D-Galactose 1-phosphate <=> D-Glucose 1-phosphate + UDP-alpha-D-galactose (R00955, EC 2.7.7.12). Catalysed by UDPglucose--hexose-1-phosphate uridylyltransferase: A9C19_14150.

GDP-D-Rha4N biosynthesis, Fru-6P => GDP-D-Rha4N (module M01006, partly present)
Step 1: D-Fructose 6-phosphate <=> D-Mannose 6-phosphate. D-Mannose 6-phosphate <=> D-Fructose 6-phosphate (R00772, EC 5.3.1.8). Catalysed by mannose-6-phosphate isomerase: A9C19_01985, A9C19_02340.
Step 2: D-Mannose 6-phosphate => D-Mannose 1-phosphate. Reaction R01818. No gene is listed for this step.
Step 3: D-Mannose 1-phosphate => GDP-mannose. GTP + D-Mannose 1-phosphate <=> Diphosphate + GDP-mannose (R00885, EC 2.7.7.13). Catalysed by mannose-1-phosphate guanylyltransferase: A9C19_01630, A9C19_18785.
Step 4: GDP-mannose => GDP-4-dehydro-6-deoxy-D-mannose. GDP-mannose <=> GDP-4-dehydro-6-deoxy-D-mannose + H2O (R00888, EC 4.2.1.47). Catalysed by GDPmannose 4,6-dehydratase: A9C19_18790.
Step 5: GDP-4-dehydro-6-deoxy-D-mannose => GDP-4-amino-4,6-dideoxy-alpha-D-mannose. Reaction R10460. No gene is listed for this step.

CDP-Abe biosynthesis, Glc-1P => CDP-Abe (module M01030, partly present)
Step 1: D-Glucose 1-phosphate => CDP-glucose. CTP + D-Glucose 1-phosphate <=> Diphosphate + CDP-glucose (R00956, EC 2.7.7.33). Catalysed by glucose-1-phosphate cytidylyltransferase: A9C19_15635.
Step 2: CDP-glucose => CDP-4-dehydro-6-deoxy-D-glucose. CDP-glucose <=> CDP-4-dehydro-6-deoxy-D-glucose + H2O (R02426, EC 4.2.1.45). Catalysed by CDP-glucose 4,6-dehydratase: A9C19_15620.
Step 3: CDP-4-dehydro-6-deoxy-D-glucose => CDP-4-dehydro-3,6-dideoxy-D-glucose. Reaction R03391 or R03392. No gene is listed for this step.
Step 4: CDP-4-dehydro-3,6-dideoxy-D-glucose => CDP-abequose. Reaction R08711. No gene is listed for this step.

Further reactions
- UDP-N-acetyl-alpha-D-glucosamine => UDP-2-acetamido-4-dehydro-2,6-dideoxyglucose. UDP-N-acetyl-alpha-D-glucosamine <=> UDP-2-acetamido-4-dehydro-2,6-dideoxyglucose + H2O (R10266, EC 4.2.1.135). Catalysed by UDP-N-acetylglucosamine 4,6-dehydratase: A9C19_01030.
- D-glycero-beta-D-manno-Heptose 1,7-bisphosphate => D-glycero-beta-D-manno-Heptose 1-phosphate. D-glycero-beta-D-manno-Heptose 1,7-bisphosphate + H2O <=> D-glycero-beta-D-manno-Heptose 1-phosphate + Orthophosphate (R05647, EC 3.1.3.82). Catalysed by D-glycero-D-manno-heptose 1,7-bisphosphate phosphatase: A9C19_12895.
- UDP-N-acetyl-2-amino-2-deoxy-D-glucuronate => UDP-2-acetamido-2-deoxy-alpha-D-ribo-hex-3-uluronate. UDP-N-acetyl-2-amino-2-deoxy-D-glucuronate + NAD+ <=> UDP-2-acetamido-2-deoxy-alpha-D-ribo-hex-3-uluronate + NADH + H+ (R10140, EC 1.1.1.335). Catalysed by UDP-N-acetyl-2-amino-2-deoxyglucuronate dehydrogenase: A9C19_10500.
- D-glycero-alpha-D-manno-Heptose 1,7-bisphosphate => D-glycero-alpha-D-manno-Heptose 1-phosphate. D-glycero-alpha-D-manno-Heptose 1,7-bisphosphate + H2O <=> D-glycero-alpha-D-manno-Heptose 1-phosphate + Orthophosphate (R09771, EC 3.1.3.83). Catalysed by D-glycero-D-manno-heptose 1,7-bisphosphate phosphatase: A9C19_12895.
- UDP-glucose => UDP-glucuronate. UDP-glucose + H2O + 2 NAD+ <=> UDP-glucuronate + 2 NADH + 2 H+ (R00286, EC 1.1.1.22). Catalysed by UDPglucose 6-dehydrogenase: A9C19_01430.
- UDP-glucose <=> UDP-alpha-D-galactose (R00291, EC 5.1.3.2). Catalysed by UDP-glucose 4-epimerase: A9C19_01105, A9C19_01620, A9C19_14155.
- D-Glucose 1-phosphate => ADP-glucose. ATP + D-Glucose 1-phosphate <=> Diphosphate + ADP-glucose (R00948, EC 2.7.7.27). Catalysed by glucose-1-phosphate adenylyltransferase: glgC (A9C19_03950), A9C19_03955.
- alpha-D-Glucose 6-phosphate <=> D-Fructose 6-phosphate (R13199, EC 5.3.1.9). Catalysed by glucose-6-phosphate isomerase: A9C19_03420.

Modules complete in this genome
- UDP-Glc biosynthesis, Glc => UDP-Glc (M00549)
- UDP-Gal biosynthesis, Gal => UDP-Gal (M00554)
- UDP-GlcNAc biosynthesis, prokaryotes, Fru-6P => UDP-GlcNAc (M00909)
- UDP-MurNAc biosynthesis, Fru-6P => UDP-MurNAc (M00995)
- UDP-GalNAcA biosynthesis, UDP-GlcNAc => UDP-GalNAcA (M01036)
